Path2Models BMID000000142717: Streptomycin biosynthesis
Organism: Pseudomonas aeruginosa NCGM2.S1
7 reactions and 8 genes.
The model assigns no subsystems; reactions are grouped by the KEGG pathway of their KEGG reaction, so a group may be only a fragment of its pathway. Arrows are two-way because the pipeline did not curate directions.

1. ATP:D-glucose 6-phosphotransferase, EC 2.7.1.1, 2.7.1.2
   H(+) + beta-D-glucose 6-phosphate(2-) + ADP <=> ATP + D-glucopyranose  (intracellular)
   Genes: NCGM2_4307

2. 1D-myo-Inositol 3-phosphate phosphohydrolase, EC 3.1.3.25
   H2O + 1D-myo-inositol 3-phosphate(2-) <=> myo-inositol + phosphate  (intracellular)
   Genes: NCGM2_5005

3. dTDP-6-deoxy-L-talose:NADP+ 4-oxidoreductase, EC 1.1.1.133, 1.1.1.134
   H(+) + dTDP-4-dehydro-6-deoxy-L-mannose(2-) + NADPH <=> NADP(+) + dTDP-6-deoxy-beta-L-mannose  (intracellular)
   Genes: NCGM2_5270 or NCGM2_5918

4. dTDP-4-dehydro-6-deoxy-D-glucose 3,5-epimerase, EC 5.1.3.13
   dTDP-4-dehydro-6-deoxy-L-mannose(2-) <=> dTDP-4-dehydro-6-deoxy-alpha-D-glucose  (intracellular)
   Genes: NCGM2_5920

5. dTDPglucose 4,6-hydro-lyase, EC 4.2.1.46
   H2O + dTDP-4-dehydro-6-deoxy-alpha-D-glucose <=> dTDP-alpha-D-glucose  (intracellular)
   Genes: NCGM2_5917

6. dTTP:alpha-D-glucose-1-phosphate thymidylyltransferase, EC 2.7.7.24, 2.7.7.33
   H(+) + diphosphate(3-) + dTDP-alpha-D-glucose <=> H(+) + dTTP(3-) + alpha-D-glucose 1-phosphate(2-)  (intracellular)
   Genes: NCGM2_5919

7. alpha-D-Glucose 1-phosphate 1,6-phosphomutase, EC 5.4.2.2, 5.4.2.5
   beta-D-glucose 6-phosphate(2-) <=> alpha-D-glucose 1-phosphate(2-)  (intracellular)
   Genes: NCGM2_6087